One subsystem of SRR9205982.asm1 (Gibbons-Lab/2021_microbiome_course_data), a genome-scale metabolic model of an organism or community that the file does not name: 3 reactions and 4 genes.
The model file names no subsystems; reactions are grouped by the subsystem or pathway that their identifiers have in BiGG, VMH, KEGG or MetaCyc, so a group may be only a fragment of its pathway.

reaction | equation | compartment | EC | gene rule | PMID
Acid phosphatase (FMN) | FMN C17H19N4O9P + H2O → Phosphate + Riboflavin C17H20N4O6 | cytosol | 3.1.3.102, 3.1.3.2 | k141_56_55 or k141_79_63 | -
GTP cyclohydrolase II | GTP + 3 H2O → 2 5 Diamino 6 hydroxy 4 5 phosphoribosylamino pyrimidine + Formate + 2 H+ + Diphosphate | cytosol | - | k141_101_145 | -
Diaminohydroxyphosphoribosylaminopyrimidine deaminase | 2 5 Diamino 6 hydroxy 4 5 phosphoribosylamino pyrimidine + H2O + H+ → 5-Amino-6-(5'-phosphoribosylamino)uracil + Ammonium | cytosol | - | k141_115_7 | -

Genes: k141_56_55, k141_79_63, k141_115_7, k141_101_145

Subsystem: Riboflavin metabolism